2-Oxocarboxylic acid metabolism - Listeria ivanovii subsp. ivanovii PAM 55
KEGG pathway liv01210
Organism: Listeria ivanovii subsp. ivanovii PAM 55 (Prokaryotes > Bacteria > Bacilli > Listeria)
Derived from the reference map by orthology, which does not show that the pathway is active here.
Class: Pathway map

[Valine/isoleucine biosynthesis, pyruvate => valine / 2-oxobutanoate => isoleucine (module M00019, complete in this genome)]
1) Pyruvate => (S)-2-Acetolactate. (S)-2-Acetolactate + CO2 <=> 2 Pyruvate (R00226, EC 2.2.1.6). Catalysed by acetolactate synthase I/II/III large subunit: ilvB (LIV_1965), alsS (LIV_1987); acetolactate synthase I/III small subunit: ilvN (LIV_1966).
2) (S)-2-Acetolactate <=> 3-Hydroxy-3-methyl-2-oxobutanoic acid (R05071, EC 1.1.1.86). Catalysed by ketol-acid reductoisomerase: ilvC (LIV_1967).
3) 3-Hydroxy-3-methyl-2-oxobutanoic acid => (R)-2,3-Dihydroxy-3-methylbutanoate. (R)-2,3-Dihydroxy-3-methylbutanoate + NADP+ <=> 3-Hydroxy-3-methyl-2-oxobutanoic acid + NADPH + H+ (R04440, EC 1.1.1.86). Catalysed by ketol-acid reductoisomerase: ilvC.
- Alternative to steps 2-3: (S)-2-Acetolactate => (R)-2,3-Dihydroxy-3-methylbutanoate. (R)-2,3-Dihydroxy-3-methylbutanoate + NADP+ <=> (S)-2-Acetolactate + NADPH + H+ (R04439, EC 1.1.1.86). Catalysed by ketol-acid reductoisomerase: ilvC.
4) (R)-2,3-Dihydroxy-3-methylbutanoate => 3-Methyl-2-oxobutanoic acid. (R)-2,3-Dihydroxy-3-methylbutanoate <=> 3-Methyl-2-oxobutanoic acid + H2O (R04441, EC 4.2.1.9). Catalysed by dihydroxy-acid dehydratase: ilvD (LIV_1964).
5) 3-Methyl-2-oxobutanoic acid <=> L-Valine. L-Valine + 2-Oxoglutarate <=> 3-Methyl-2-oxobutanoic acid + L-Glutamate (R01214, EC 2.6.1.42). Catalysed by branched-chain amino acid aminotransferase: LIV_0925.
6) New starting compound: 2-Oxobutanoate => (S)-2-Aceto-2-hydroxybutanoate. Pyruvate + 2-Oxobutanoate <=> (S)-2-Aceto-2-hydroxybutanoate + CO2 (R08648, EC 2.2.1.6). Catalysed by acetolactate synthase I/II/III large subunit: ilvB, alsS; acetolactate synthase I/III small subunit: ilvN.
7) (S)-2-Aceto-2-hydroxybutanoate <=> (R)-3-Hydroxy-3-methyl-2-oxopentanoate (R05069, EC 1.1.1.86). Catalysed by ketol-acid reductoisomerase: ilvC.
8) (R)-3-Hydroxy-3-methyl-2-oxopentanoate => (R)-2,3-Dihydroxy-3-methylpentanoate. (R)-2,3-Dihydroxy-3-methylpentanoate + NADP+ <=> (R)-3-Hydroxy-3-methyl-2-oxopentanoate + NADPH + H+ (R05068, EC 1.1.1.86). Catalysed by ketol-acid reductoisomerase: ilvC.
9) (R)-2,3-Dihydroxy-3-methylpentanoate => (S)-3-Methyl-2-oxopentanoic acid. (R)-2,3-Dihydroxy-3-methylpentanoate <=> (S)-3-Methyl-2-oxopentanoic acid + H2O (R05070, EC 4.2.1.9). Catalysed by dihydroxy-acid dehydratase: ilvD.
10) (S)-3-Methyl-2-oxopentanoic acid <=> L-Isoleucine. L-Isoleucine + 2-Oxoglutarate <=> (S)-3-Methyl-2-oxopentanoic acid + L-Glutamate (R02199, EC 2.6.1.42). Catalysed by branched-chain amino acid aminotransferase: LIV_0925.

[Citrate cycle, first carbon oxidation, oxaloacetate => 2-oxoglutarate (module M00010, complete in this genome)]
1) Oxaloacetate + Acetyl-CoA => Citrate. Citrate + CoA <=> Acetyl-CoA + H2O + Oxaloacetate (R00351, EC 2.3.3.5). Catalysed by 2-methylcitrate synthase: citZ (LIV_1523).
2) Citrate => Isocitrate. Citrate <=> cis-Aconitate + H2O (R01325, EC 4.2.1.3). Catalysed by aconitate hydratase A / 2-methylisocitrate dehydratase: citB (LIV_1607). Then: Isocitrate <=> cis-Aconitate + H2O (R01900, EC 4.2.1.3). Catalysed by aconitate hydratase A / 2-methylisocitrate dehydratase: citB. Alternatively: Citrate <=> Isocitrate (R01324, EC 4.2.1.3). Catalysed by aconitate hydratase A / 2-methylisocitrate dehydratase: citB.
3) Isocitrate => 2-Oxoglutarate. Isocitrate + NADP+ <=> Oxalosuccinate + NADPH + H+ (R01899, EC 1.1.1.42). Catalysed by isocitrate dehydrogenase: citC (LIV_1522). Then: Oxalosuccinate <=> 2-Oxoglutarate + CO2 (R00268, EC 1.1.1.42). Catalysed by isocitrate dehydrogenase: citC. Alternatively: Isocitrate + NADP+ <=> 2-Oxoglutarate + CO2 + NADPH + H+ (R00267, EC 1.1.1.42). Catalysed by isocitrate dehydrogenase: citC.

[Ornithine biosynthesis, glutamate => ornithine (module M00028, complete in this genome)]
1) L-Glutamate => N-Acetyl-L-glutamate. Acetyl-CoA + L-Glutamate <=> CoA + N-Acetyl-L-glutamate (R00259, EC 2.3.1.1). Catalysed by glutamate N-acetyltransferase / amino-acid N-acetyltransferase: argJ (LIV_1547).
2) N-Acetyl-L-glutamate => N-Acetyl-L-glutamate 5-phosphate. ATP + N-Acetyl-L-glutamate <=> ADP + N-Acetyl-L-glutamate 5-phosphate (R02649, EC 2.7.2.8). Catalysed by acetylglutamate kinase: argB (LIV_1546).
3) N-Acetyl-L-glutamate 5-phosphate => N-Acetyl-L-glutamate 5-semialdehyde. N-Acetyl-L-glutamate 5-semialdehyde + Orthophosphate + NADP+ <=> N-Acetyl-L-glutamate 5-phosphate + NADPH + H+ (R03443, EC 1.2.1.38). Catalysed by N-acetyl-gamma-glutamyl-phosphate reductase: argC (LIV_1548).
4) N-Acetyl-L-glutamate 5-semialdehyde => N-Acetylornithine. N-Acetylornithine + 2-Oxoglutarate <=> N-Acetyl-L-glutamate 5-semialdehyde + L-Glutamate (R02283, EC 2.6.1.11). Catalysed by acetylornithine/N-succinyldiaminopimelate aminotransferase: argD (LIV_1545).
5) N-Acetylornithine => L-Ornithine. N-Acetylornithine + L-Glutamate <=> L-Ornithine + N-Acetyl-L-glutamate (R02282, EC 2.3.1.35). Catalysed by glutamate N-acetyltransferase / amino-acid N-acetyltransferase: argJ.

[Leucine biosynthesis, 2-oxoisovalerate => 2-oxoisocaproate (module M00432, complete in this genome)]
1) 3-Methyl-2-oxobutanoic acid + Acetyl-CoA => alpha-Isopropylmalate. alpha-Isopropylmalate + CoA <=> Acetyl-CoA + 3-Methyl-2-oxobutanoic acid + H2O (R01213, EC 2.3.3.13). Catalysed by 2-isopropylmalate synthase: leuA (LIV_1968).
2) alpha-Isopropylmalate => (2R,3S)-3-Isopropylmalate. alpha-Isopropylmalate <=> 2-Isopropylmaleate + H2O (R03968, EC 4.2.1.33). Catalysed by 3-isopropylmalate/(R)-2-methylmalate dehydratase large subunit: leuC (LIV_1970); 3-isopropylmalate/(R)-2-methylmalate dehydratase small subunit: leuD (LIV_1971). Then: (2R,3S)-3-Isopropylmalate <=> 2-Isopropylmaleate + H2O (R04001, EC 4.2.1.33). Catalysed by 3-isopropylmalate/(R)-2-methylmalate dehydratase large subunit: leuC; 3-isopropylmalate/(R)-2-methylmalate dehydratase small subunit: leuD.
3) (2R,3S)-3-Isopropylmalate => 4-Methyl-2-oxopentanoate. (2R,3S)-3-Isopropylmalate + NAD+ <=> (2S)-2-Isopropyl-3-oxosuccinate + NADH + H+ (R04426, EC 1.1.1.85). Catalysed by 3-isopropylmalate dehydrogenase: leuB (LIV_1969). Then: 4-Methyl-2-oxopentanoate + CO2 <=> (2S)-2-Isopropyl-3-oxosuccinate (R01652). Non-enzymatic.

[Pyruvate oxidation, pyruvate => acetyl-CoA (module M00307, complete in this genome)]
1) Pyruvate + Thiamin diphosphate => 2-(alpha-Hydroxyethyl)thiamine diphosphate. Pyruvate + Thiamin diphosphate <=> 2-(alpha-Hydroxyethyl)thiamine diphosphate + CO2 (R00014, EC 1.2.4.1, 2.2.1.6). Catalysed by pyruvate dehydrogenase E1 component subunit alpha: pdhA (LIV_0997); pyruvate dehydrogenase E1 component subunit beta: PdhB (LIV_0998); acetolactate synthase I/II/III large subunit: ilvB, alsS; acetolactate synthase I/III small subunit: ilvN.
2) 2-(alpha-Hydroxyethyl)thiamine diphosphate + Enzyme N6-(lipoyl)lysine <=> [Dihydrolipoyllysine-residue acetyltransferase] S-acetyldihydrolipoyllysine + Thiamin diphosphate (R03270, EC 1.2.4.1). Catalysed by pyruvate dehydrogenase E1 component subunit alpha: pdhA; pyruvate dehydrogenase E1 component subunit beta: PdhB.
3) [Dihydrolipoyllysine-residue acetyltransferase] S-acetyldihydrolipoyllysine => Acetyl-CoA + Enzyme N6-(dihydrolipoyl)lysine. Acetyl-CoA + Enzyme N6-(dihydrolipoyl)lysine <=> CoA + [Dihydrolipoyllysine-residue acetyltransferase] S-acetyldihydrolipoyllysine (R02569, EC 2.3.1.12). Catalysed by pyruvate dehydrogenase E2 component (dihydrolipoyllysine-residue acetyltransferase): pdhC (LIV_0999).
- Alternative to steps 1-3: Pyruvate => Acetyl-CoA. Pyruvate + CoA + NAD+ <=> Acetyl-CoA + CO2 + NADH + H+ (R00209, EC 1.2.1.104). Catalysed by pyruvate dehydrogenase E1 component subunit alpha: pdhA; pyruvate dehydrogenase E1 component subunit beta: PdhB; dihydrolipoyl dehydrogenase: PdhD (LIV_1000), LIV_1322; pyruvate dehydrogenase E2 component (dihydrolipoyllysine-residue acetyltransferase): pdhC. Alternatively: 2 Reduced ferredoxin + Acetyl-CoA + CO2 + 2 H+ <=> 2 Oxidized ferredoxin + Pyruvate + CoA (R01196, EC 1.2.7.1). Catalysed by pyruvate-ferredoxin/flavodoxin oxidoreductase: nifJ (LIV_0767). Alternatively: Pyruvate + CoA + Oxidized flavodoxin <=> Acetyl-CoA + CO2 + Reduced flavodoxin (R10866, EC 1.2.8.1). Catalysed by pyruvate-ferredoxin/flavodoxin oxidoreductase: nifJ.
4) Enzyme N6-(dihydrolipoyl)lysine => Enzyme N6-(lipoyl)lysine. Enzyme N6-(dihydrolipoyl)lysine + NAD+ <=> Enzyme N6-(lipoyl)lysine + NADH + H+ (R07618, EC 1.8.1.4). Catalysed by dihydrolipoyl dehydrogenase: PdhD, LIV_1322.

[Isoleucine biosynthesis, pyruvate => 2-oxobutanoate (module M00535, partly present)]
1) Pyruvate => (R)-2-Methylmalate. Reaction R07399. No gene is listed for this step.
2) (R)-2-Methylmalate => 2-Methylmaleate. (R)-2-Methylmalate <=> 2-Methylmaleate + H2O (R03896, EC 4.2.1.35). Catalysed by 3-isopropylmalate/(R)-2-methylmalate dehydratase large subunit: leuC; 3-isopropylmalate/(R)-2-methylmalate dehydratase small subunit: leuD.
3) 2-Methylmaleate => D-erythro-3-Methylmalate. 2-Methylmaleate + H2O <=> D-erythro-3-Methylmalate (R03898, EC 4.2.1.35). Catalysed by 3-isopropylmalate/(R)-2-methylmalate dehydratase large subunit: leuC; 3-isopropylmalate/(R)-2-methylmalate dehydratase small subunit: leuD.
4) D-erythro-3-Methylmalate => 2-Oxobutanoate. 2-Oxobutanoate + CO2 + NADH + H+ <=> D-erythro-3-Methylmalate + NAD+ (R00994, EC 1.1.1.85). Catalysed by 3-isopropylmalate dehydrogenase: leuB.

[Further reactions]
- L-Aspartate => 4-Phospho-L-aspartate. ATP + L-Aspartate <=> ADP + 4-Phospho-L-aspartate (R00480, EC 2.7.2.4). Catalysed by aspartate kinase: LIV_1172, LIV_1395.
- 4-Phospho-L-aspartate => L-Aspartate 4-semialdehyde. L-Aspartate 4-semialdehyde + Orthophosphate + NADP+ <=> 4-Phospho-L-aspartate + NADPH + H+ (R02291, EC 1.2.1.11). Catalysed by aspartate-semialdehyde dehydrogenase: LIV_1396.
- Links 2-Oxoglutarate + L-Phenylalanine and L-Glutamate + Phenylpyruvate. L-Phenylalanine + 2-Oxoglutarate <=> Phenylpyruvate + L-Glutamate (R00694, EC 2.6.1.1). Catalysed by aspartate aminotransferase: aspB (LIV_1877).
- Links 2-Oxoglutarate + L-Tyrosine and L-Glutamate + 3-(4-Hydroxyphenyl)pyruvate. L-Tyrosine + 2-Oxoglutarate <=> 3-(4-Hydroxyphenyl)pyruvate + L-Glutamate (R00734, EC 2.6.1.1). Catalysed by aspartate aminotransferase: aspB.
- 2-Oxoglutarate => Succinyl-CoA. 2-Oxoglutarate + CoA + NAD+ <=> Succinyl-CoA + CO2 + NADH + H+ (R08549, EC 1.2.1.105). Catalysed by dihydrolipoyl dehydrogenase: PdhD, LIV_1322.
- 2-Oxoadipate => Glutaryl-CoA. 2-Oxoadipate + CoA + NAD+ <=> Glutaryl-CoA + CO2 + NADH + H+ (R01933, EC 1.2.1.-). Catalysed by dihydrolipoyl dehydrogenase: PdhD, LIV_1322.
- (S)-2-Acetolactate => (R)-Acetoin. (S)-2-Acetolactate <=> (R)-Acetoin + CO2 (R02948, EC 4.1.1.5). Catalysed by acetolactate decarboxylase: LIV_1973.
- 3-Methyl-2-oxobutanoic acid => 2-Methylpropanoyl-CoA. 3-Methyl-2-oxobutanoic acid + CoA + NAD+ <=> 2-Methylpropanoyl-CoA + CO2 + NADH + H+ (R01210, EC 1.2.1.25). Catalysed by 2-oxoisovalerate dehydrogenase E1 component subunit alpha: LIV_1323; 2-oxoisovalerate dehydrogenase E1 component subunit beta: LIV_1324; dihydrolipoyl dehydrogenase: PdhD, LIV_1322; 2-oxoisovalerate dehydrogenase E2 component (dihydrolipoyl transacylase): LIV_1325.
- 2-Oxobutanoate <=> (S)-2-Aminobutanoate. (S)-2-Aminobutanoate + 2-Oxoglutarate <=> 2-Oxobutanoate + L-Glutamate (R10991, EC 2.6.1.42). Catalysed by branched-chain amino acid aminotransferase: LIV_0925.
- (S)-3-Methyl-2-oxopentanoic acid => (S)-2-Methylbutanoyl-CoA. (S)-3-Methyl-2-oxopentanoic acid + CoA + NAD+ <=> (S)-2-Methylbutanoyl-CoA + CO2 + NADH + H+ (R03171, EC 1.2.1.25). Catalysed by 2-oxoisovalerate dehydrogenase E1 component subunit alpha: LIV_1323; 2-oxoisovalerate dehydrogenase E1 component subunit beta: LIV_1324; dihydrolipoyl dehydrogenase: PdhD, LIV_1322; 2-oxoisovalerate dehydrogenase E2 component (dihydrolipoyl transacylase): LIV_1325.
- Oxaloacetate <=> L-Aspartate. L-Aspartate + 2-Oxoglutarate <=> Oxaloacetate + L-Glutamate (R00355, EC 2.6.1.1). Catalysed by aspartate aminotransferase: aspB.
- alpha-Isopropylmalate => (2R,3S)-3-Isopropylmalate. (2R,3S)-3-Isopropylmalate <=> alpha-Isopropylmalate (R10170, EC 4.2.1.33). Catalysed by 3-isopropylmalate/(R)-2-methylmalate dehydratase large subunit: leuC; 3-isopropylmalate/(R)-2-methylmalate dehydratase small subunit: leuD.
- (2R,3S)-3-Isopropylmalate => 4-Methyl-2-oxopentanoate. (2R,3S)-3-Isopropylmalate + NAD+ <=> 4-Methyl-2-oxopentanoate + CO2 + NADH + H+ (R10052, EC 1.1.1.85). Catalysed by 3-isopropylmalate dehydrogenase: leuB.
- 4-Methyl-2-oxopentanoate <=> L-Leucine. L-Leucine + 2-Oxoglutarate <=> 4-Methyl-2-oxopentanoate + L-Glutamate (R01090, EC 2.6.1.42). Catalysed by branched-chain amino acid aminotransferase: LIV_0925.
- 4-Methyl-2-oxopentanoate => 3-Methylbutanoyl-CoA. 4-Methyl-2-oxopentanoate + CoA + NAD+ <=> 3-Methylbutanoyl-CoA + CO2 + NADH + H+ (R01651, EC 1.2.1.25). Catalysed by 2-oxoisovalerate dehydrogenase E1 component subunit alpha: LIV_1323; 2-oxoisovalerate dehydrogenase E1 component subunit beta: LIV_1324; dihydrolipoyl dehydrogenase: PdhD, LIV_1322; 2-oxoisovalerate dehydrogenase E2 component (dihydrolipoyl transacylase): LIV_1325.
- 2-(2'-Methylthio)ethylmalic acid <=> 3-(2'-Methylthio)ethylmalic acid (R08620, EC 4.2.1.170). Catalysed by 3-isopropylmalate/(R)-2-methylmalate dehydratase large subunit: leuC.
- Links 2-Oxo-5-methylthiopentanoic acid and Homomethionine. 2-Oxo-5-methylthiopentanoic acid + L-Amino acid <=> Homomethionine + 2-Oxo acid (R08622, EC 2.6.1.-). Catalysed by branched-chain amino acid aminotransferase: LIV_0925.
- 2-(3'-Methylthio)propylmalic acid <=> 3-(3'-Methylthio)propylmalic acid (R08624, EC 4.2.1.170). Catalysed by 3-isopropylmalate/(R)-2-methylmalate dehydratase large subunit: leuC.
- Links 2-Oxo-6-methylthiohexanoic acid and Dihomomethionine. 2-Oxo-6-methylthiohexanoic acid + L-Amino acid <=> Dihomomethionine + 2-Oxo acid (R08626, EC 2.6.1.-). Catalysed by branched-chain amino acid aminotransferase: LIV_0925.
- 2-(4'-Methylthio)butylmalic acid <=> 3-(4'-Methylthio)butylmalic acid (R08628, EC 4.2.1.170). Catalysed by 3-isopropylmalate/(R)-2-methylmalate dehydratase large subunit: leuC.
- 2-(5'-Methylthio)pentylmalic acid <=> 3-(5'-Methylthio)pentylmalic acid (R08634, EC 4.2.1.170). Catalysed by 3-isopropylmalate/(R)-2-methylmalate dehydratase large subunit: leuC.
- 2-(6'-Methylthio)hexylmalic acid <=> 3-(6'-Methylthio)hexylmalic acid (R08641, EC 4.2.1.170). Catalysed by 3-isopropylmalate/(R)-2-methylmalate dehydratase large subunit: leuC.
- 2-(7'-Methylthio)heptylmalic acid <=> 3-(7'-Methylthio)heptylmalic acid (R08645, EC 4.2.1.170). Catalysed by 3-isopropylmalate/(R)-2-methylmalate dehydratase large subunit: leuC.

[Modules complete in this genome]
- Valine/isoleucine biosynthesis, pyruvate => valine / 2-oxobutanoate => isoleucine (M00019)
- Ornithine biosynthesis, glutamate => ornithine (M00028)
- Citrate cycle, first carbon oxidation, oxaloacetate => 2-oxoglutarate (M00010)
- Leucine biosynthesis, 2-oxoisovalerate => 2-oxoisocaproate (M00432)
- Pyruvate oxidation, pyruvate => acetyl-CoA (M00307)
